Reactions with no subsystem in Bacillus anthracis str. 'Ames Ancestor' (part 3 of 24)
Subsystem of Bacillus anthracis str. 'Ames Ancestor' SEED model (ModelSEED/ProjectNotebooks), a genome-scale metabolic model of Bacillus anthracis str. 'Ames Ancestor'. It holds 701 reactions and 564 genes.

reaction | equation | compartment | EC | gene rule | PMID
rxn05459: stearyl-ACP:[acyl-carrier-protein] transferase | CoA + Octodecanoyl-ACP <=> strcoa + ACP | cytosol | 2.3.1.3 | peg.3966 | -
rxn10213: stearoyl-1-acylglycerol-3-phosphate O-acyltransferase | strcoa + 1-octadecanoyl-sn-glycerol 3-phosphate => CoA + 1,2-dioctadecanoyl-sn-glycerol 3-phosphate | cytosol | 2.3.1.51 | (peg.2366) or (peg.509) | -
rxn08311: CDP-diacylglycerol synthetase (n-C18:0) | CTP + 1,2-dioctadecanoyl-sn-glycerol 3-phosphate <=> PPi + CDP-1,2-dioctadecanoylglycerol | cytosol | 2.7.7.41 | peg.3937 | -
rxn09210: Phosphatidylserine syntase (n-C18:0) | L-Serine + CDP-1,2-dioctadecanoylglycerol => CMP + H+ + phosphatidylserine dioctadecanoyl | cytosol | 2.7.8.8 | (peg.1200) or (peg.1626) | -
rxn09202: Phosphatidylserine decarboxylase (n-C18:0) | 2 H+ + phosphatidylserine dioctadecanoyl <=> CO2 + phosphatidylethanolamine dioctadecanoyl | cytosol | 4.1.1.65 | peg.4521 | -
rxn08299: diacylglycerol kinase (n-C18:0) | ATP + 1,2-Diacyl-sn-glycerol dioctadecanoyl <=> ADP + 1,2-dioctadecanoyl-sn-glycerol 3-phosphate | cytosol | 2.7.1.107 | peg.4483 | -
rxn10204: stearoyl-glycerol-3-phosphate O-acyltransferase | Glycerol-3-phosphate + strcoa => CoA + 1-octadecanoyl-sn-glycerol 3-phosphate | cytosol | 2.3.1.15 | (peg.3394 and peg.3967) or (peg.3662 and peg.3967) | -
rxn08801: Lysophospholipase L1 (2-acylglycerophosphotidate, n-C18:0) (periplasm) | H2O + 1-octadecanoyl-sn-glycerol 3-phosphate <=> H+ + Glycerol-3-phosphate + ocdca | cytosol | 3.1.1.5 | (peg.2012) or (peg.4937) | -
rxn09111: Phosphatidylglycerol synthase (n-C16:0) | Glycerol-3-phosphate + CDP-1,2-dihexadecanoylglycerol <=> CMP + Phosphatidylglycerophosphate dihexadecanoyl | cytosol | 2.7.8.5 | peg.3898 | -
rxn10371: Lysophospholipase L2 (2-acylglycerophosphotidate, n-C18:0) | H2O + 2-octadecanoyl-sn-glycerol 3-phosphate <=> H+ + Glycerol-3-phosphate + ocdca_C18H35O2 | cytosol | 3.1.1.5 | (peg.2012) or (peg.4937) | -
rxn08548: glycerol-3-phosphate acyltransferase (C14:1) | Glycerol-3-phosphate + Tetradecenoyl-ACP => ACP + 1-tetradec-7-enoyl-sn-glycerol 3-phosphate | cytosol | 2.3.1.15 | (peg.3394 and peg.3967) or (peg.3662 and peg.3967) | -
rxn08085: 1-tetradec-7-enoyl-sn-glycerol 3-phosphate O-acyltransferase (n-C14:1) | Tetradecenoyl-ACP + 1-tetradec-7-enoyl-sn-glycerol 3-phosphate => ACP + 1,2-ditetradec-7-enoyl-sn-glycerol 3-phosphate | cytosol | 2.3.1.51 | (peg.2366) or (peg.509) | -
rxn08296: diacylglycerol kinase (n-C14:1) | ATP + 1,2-Diacyl-sn-glycerol ditetradec-7-enoyl <=> ADP + 1,2-ditetradec-7-enoyl-sn-glycerol 3-phosphate | cytosol | 2.7.1.107 | peg.4483 | -
rxn08308: CDP-diacylglycerol synthetase (n-C14:1) | CTP + 1,2-ditetradec-7-enoyl-sn-glycerol 3-phosphate <=> PPi + CDP-1,2-ditetradec-7-enoylglycerol | cytosol | 2.7.7.41 | peg.3937 | -
rxn09207: Phosphatidylserine syntase (n-C14:1) | L-Serine + CDP-1,2-ditetradec-7-enoylglycerol => CMP + H+ + phosphatidylserine ditetradec-7-enoyl | cytosol | 2.7.8.8 | (peg.1200) or (peg.1626) | -
rxn09199: Phosphatidylserine decarboxylase (n-C14:1) | 2 H+ + phosphatidylserine ditetradec-7-enoyl <=> CO2 + phosphatidylethanolamine ditetradec-7-enoyl | cytosol | 4.1.1.65 | peg.4521 | -
rxn09110: Phosphatidylglycerol synthase (n-C14:1) | Glycerol-3-phosphate + CDP-1,2-ditetradec-7-enoylglycerol <=> CMP + Phosphatidylglycerophosphate ditetradec-7-enoyl | cytosol | 2.7.8.5 | peg.3898 | -
rxn08798: Lysophospholipase L1 (2-acylglycerophosphotidate, n-C14:1) (periplasm) | H2O + 1-tetradec-7-enoyl-sn-glycerol 3-phosphate <=> H+ + Glycerol-3-phosphate + tetradecenoate | cytosol | 3.1.1.5 | (peg.2012) or (peg.4937) | -
rxn08546: glycerol-3-phosphate acyltransferase (C12:0) | Glycerol-3-phosphate + Dodecanoyl-ACP => ACP + 1-dodecanoyl-sn-glycerol 3-phosphate | cytosol | 2.3.1.15 | (peg.3394 and peg.3967) or (peg.3662 and peg.3967) | -
rxn08083: 1-tetradecanoyl-sn-glycerol 3-phosphate O-acyltransferase (n-C12:0) | Dodecanoyl-ACP + 1-dodecanoyl-sn-glycerol 3-phosphate => ACP + 1,2-didodecanoyl-sn-glycerol 3-phosphate | cytosol | 2.3.1.51 | (peg.2366) or (peg.509) | -
rxn08294: diacylglycerol kinase (n-C12:0) | ATP + 1,2-Diacyl-sn-glycerol didodecanoyl <=> ADP + 1,2-didodecanoyl-sn-glycerol 3-phosphate | cytosol | 2.7.1.107 | peg.4483 | -
rxn08306: CDP-diacylglycerol synthetase (n-C12:0) | CTP + 1,2-didodecanoyl-sn-glycerol 3-phosphate <=> PPi + CDP-1,2-didodecanoylglycerol | cytosol | 2.7.7.41 | peg.3937 | -
rxn09205: Phosphatidylserine syntase (n-C12:0) | L-Serine + CDP-1,2-didodecanoylglycerol => CMP + H+ + phosphatidylserine didodecanoyl | cytosol | 2.7.8.8 | (peg.1200) or (peg.1626) | -
rxn09197: Phosphatidylserine decarboxylase (n-C12:0) | 2 H+ + phosphatidylserine didodecanoyl <=> CO2 + phosphatidylethanolamine didodecanoyl | cytosol | 4.1.1.65 | peg.4521 | -
rxn09112: Phosphatidylglycerol synthase (n-C16:1) | Glycerol-3-phosphate + CDP-1,2-dihexadec-9-enoylglycerol <=> CMP + Phosphatidylglycerophosphate dihexadec-9-enoyl | cytosol | 2.7.8.5 | peg.3898 | -
rxn08819: Lysophospholipase L2 (2-acylglycerophosphotidate, n-C14:1) | H2O + 2-tetradec-7-enoyl-sn-glycerol 3-phosphate <=> H+ + Glycerol-3-phosphate + tetradecenoate | cytosol | 3.1.1.5 | (peg.2012) or (peg.4937) | -
rxn08551: glycerol-3-phosphate acyltransferase (C18:0) | Glycerol-3-phosphate + Octadecanoyl-ACP => ACP + 1-octadecanoyl-sn-glycerol 3-phosphate | cytosol | 2.3.1.15 | (peg.3394 and peg.3967) or (peg.3662 and peg.3967) | -
rxn08088: 1-octadecanoyl-sn-glycerol 3-phosphate O-acyltransferase (n-C18:0) | Octadecanoyl-ACP + 1-octadecanoyl-sn-glycerol 3-phosphate => ACP + 1,2-dioctadecanoyl-sn-glycerol 3-phosphate | cytosol | 2.3.1.51 | (peg.2366) or (peg.509) | -
rxn05578: glycerol-3-phosphate transport in via proton symport | H+ [extracellular] + Glycerol-3-phosphate [extracellular] <=> H+ [cytosol] + Glycerol-3-phosphate [cytosol] | several | - | peg.926 | -
rxn08558: glycerol-3-phosphate dehydrogenase (demethylmenaquinone-8) | Glycerol-3-phosphate + 2-Demethylmenaquinone 8 => Glycerone-phosphate + 2-Demethylmenaquinol 8 | cytosol | 1.1.99.5 | peg.1264 | -
rxn08528: fumarate reductase | Fumarate + 2-Demethylmenaquinol 8 <=> Succinate + 2-Demethylmenaquinone 8 | cytosol | 1.3.99.1 | peg.4693 and peg.4694 and peg.4695 | -
rxn04713 | Succinyl-CoA + Naphthyl-2-methyl-succinic acid <=> Succinate + Naphthyl-2-methyl-succinyl-CoA | cytosol | 2.8.3.- | peg.2415 | -
rxn08527: fumarate reductase | Fumarate + Menaquinol 8 <=> Succinate + Menaquinone 8 | cytosol | 1.3.99.1 | peg.4693 and peg.4694 and peg.4695 | -
rxn00509: Succinate-semialdehyde:NADP+ oxidoreductase | H2O + NADP + 4-Oxobutanoate <=> NADPH + Succinate + 2 H+ | cytosol | 1.2.1.16 | peg.610 | -
rxn09272: succinate dehydrogenase (irreversible) | Succinate + Ubiquinone-8 <=> Fumarate + Ubiquinol-8 | cytosol | 1.3.99.1 | peg.4693 and peg.4694 and peg.4695 | -
rxn04712 | Fumarate + 2-Methylnaphthalene => Naphthyl-2-methyl-succinic acid | cytosol | 4.1.99.- | peg.4391 | -
rxn08971: NADH dehydrogenase (menaquinone-8 & 0 protons) | NADH + H+ + Menaquinone 8 => NAD + Menaquinol 8 | cytosol | 1.6.5.3 | (peg.1471) or (peg.3227) or (peg.5079) or (peg.5090) or (peg.5223) | -
rxn10806: cytochrome oxidase bd (menaquinol-8: 2 protons) | 0.5 O2 [cytosol] + 2 H+ [cytosol] + Menaquinol 8 [cytosol] => H2O [cytosol] + 2 H+ [extracellular] + Menaquinone 8 [cytosol] | several | - | (peg.2087 and peg.2088) or (peg.4695) or (peg.4975 and peg.4976) or (peg.5362) | -
rxn10121: Nitrate reductase (Menaquinol-8) | 2 H+ [cytosol] + Nitrate [cytosol] + Menaquinol 8 [cytosol] <=> H2O [cytosol] + 2 H+ [extracellular] + Nitrite [cytosol] + Menaquinone 8 [cytosol] | several | - | (peg.2258 and peg.2259 and peg.2260 and peg.2261) or (peg.2279) | -
rxn00569: ammonium-hydroxide:NAD(P)+ oxidoreductase | 3 NADPH + 5 H+ + Nitrite => 2 H2O + 3 NADP + NH3 | cytosol | 1.7.1.4 | peg.2278 and peg.2279 | -
rxn00568: ammonium-hydroxide:NADP+ oxidoreductase | 3 NADH + 5 H+ + Nitrite => 2 H2O + 3 NAD + NH3 | cytosol | 1.7.1.4 | peg.2278 and peg.2279 | -
rxn10120: Nitrate reductase (Ubiquinol-8) | 2 H+ [cytosol] + Nitrate [cytosol] + Ubiquinol-8 [cytosol] <=> H2O [cytosol] + 2 H+ [extracellular] + Nitrite [cytosol] + Ubiquinone-8 [cytosol] | several | 1.7.99.4 | peg.2258 and peg.2259 and peg.2260 and peg.2261 | -
rxn05625: nitrite transport in via proton symport | H+ [extracellular] + Nitrite [extracellular] <=> H+ [cytosol] + Nitrite [cytosol] | several | - | (peg.1523) or (peg.2271) | -
rxn08901: Malate dehydrogenase (menaquinone 8 as acceptor) | L-Malate + Menaquinone 8 => Oxaloacetate + Menaquinol 8 | cytosol | 1.1.99.16 | peg.3042 | -
rxn08900: Malate dehydrogenase (ubiquinone 8 as acceptor) | L-Malate + Ubiquinone-8 <=> Oxaloacetate + Ubiquinol-8 | cytosol | 1.1.99.16 | peg.3042 | -
rxn08656: Glycolate oxidase | Glycolate + Menaquinone 8 => Glyoxalate + Menaquinol 8 | cytosol | - | peg.1511 | -
rxn05734: aldehyde dehydrogenase (glyoxylate, NAD) | H2O + NAD + Glyoxalate <=> NADH + 2 H+ + Oxalate | cytosol | - | (peg.1500) or (peg.3613) | -
rxn08655: Glycolate oxidase | Glycolate + Ubiquinone-8 <=> Glyoxalate + Ubiquinol-8 | cytosol | - | peg.1511 | -
rxn08557: glycerol-3-phosphate dehydrogenase (menaquinone-8) | Glycerol-3-phosphate + Menaquinone 8 => Glycerone-phosphate + Menaquinol 8 | cytosol | 1.1.99.5 | peg.1264 | -
rxn08336: dihydroorotic acid (menaquinone-8) | S-Dihydroorotate + Menaquinone 8 => Orotate + Menaquinol 8 | cytosol | 1.3.3.1 | peg.3998 and peg.3999 | -
rxn01362: Orotidine-5'-phosphate:pyrophosphate phosphoribosyltransferase | PRPP + Orotate => PPi + Orotidylic acid | cytosol | 2.4.2.10 | peg.3996 | -
rxn00710: Orotidine-5'-phosphate carboxy-lyase | H+ + Orotidylic acid => CO2 + UMP | cytosol | 4.1.1.23 | peg.3997 | -
rxn08976: NADH dehydrogenase (demethylmenaquinone-8 & 0 protons) | NADH + H+ + 2-Demethylmenaquinone 8 => NAD + 2-Demethylmenaquinol 8 | cytosol | 1.6.5.3 | (peg.1471) or (peg.3227) or (peg.5079) or (peg.5090) or (peg.5223) | -
rxn08657: Glycolate oxidase | Glycolate + 2-Demethylmenaquinone 8 => Glyoxalate + 2-Demethylmenaquinol 8 | cytosol | - | peg.1511 | -
rxn10094: S-adenosylmethione:2-demethylmenaquinone methyltransferase | S-Adenosyl-L-methionine + 2-Demethylmenaquinone 8 => S-Adenosyl-homocysteine + H+ + Menaquinone 8 | cytosol | - | (peg.1652) or (peg.1720) or (peg.2240) or (peg.2964) | -
rxn11944: Methyltransferase | S-Adenosyl-homocysteine + H+ + 5-Methyltetrahydropteroyltri-L-glutamate <=> S-Adenosyl-L-methionine + Tetrahydropteroyltri-L-glutamate | cytosol | 2.1.1.- | peg.4187 | -
rxn08180: Biotin synthase | S-Adenosyl-L-methionine + S + Dethiobiotin => L-Methionine + H+ + BIOT + 5'-Deoxyadenosine | cytosol | 2.8.1.6 | peg.4303 | -
rxn12636: aminopeptidase | H2O + H+ + met-L-ala-L <=> L-Alanine + L-Methionine | cytosol | - | (peg.1774) or (peg.2607) or (peg.436) or (peg.4384) or (peg.5075) or (peg.5490) | -
rxn12644: aminopeptidase | H2O + ala-L-Thr-L <=> L-Alanine + L-Threonine | cytosol | 3.4.11.2 | (peg.1774) or (peg.2607) or (peg.436) or (peg.4384) or (peg.5075) or (peg.5490) | -